One subsystem of Path2Models BMID000000142057, a genome-scale metabolic model of Propionibacterium acnes 6609: 17 reactions and 17 genes.
The model assigns no subsystems; reactions are grouped by the KEGG pathway of their KEGG reaction, so a group may be only a fragment of its pathway. Arrows are two-way because the pipeline did not curate directions.

- H2O + 3-methylbut-2-enoyl-CoA <=> 3-hydroxyisovaleryl-CoA in the intracellular. 3-Hydroxyisopentyl-CoA hydro-lyase (EC 4.2.1.17), encoded by TIB1ST10_09690.
- H2O + 2-methylbut-2-enoyl-CoA <=> (2S,3S)-3-hydroxy-2-methylbutanoyl-CoA(4-) in the intracellular. (2S,3S)-3-Hydroxy-2-methylbutanoyl-CoA hydro-liase (EC 4.2.1.17), encoded by TIB1ST10_09690.
- succinyl-CoA(5-) <=> (R)-methylmalonyl-CoA(5-) in the intracellular. (R)-Methylmalonyl-CoA CoA-carbonylmutase (EC 5.4.99.2), encoded by TIB1ST10_03080 or TIB1ST10_03085.
- (R)-methylmalonyl-CoA(5-) <=> (S)-methylmalonyl-CoA(5-) in the intracellular. Methylmalonyl-CoA epimerase (EC 5.1.99.1), encoded by TIB1ST10_05670.
- H(+) + (S)-methylmalonyl-CoA(5-) + ADP + phosphate <=> ATP + bicarbonate + propionyl-CoA(4-) in the intracellular. Propanoyl-CoA:carbon-dioxide ligase (ADP-forming) (EC 6.4.1.3), encoded by TIB1ST10_08770.
- CoA + NAD(+) + (S)-methylmalonate semialdehyde <=> NADH(2-) + CO(2) + propionyl-CoA(4-) in the intracellular. (S)-Methylmalonate semialdehyde:NAD+ oxidoreductase (CoA-propanoylating) (EC 1.2.1.27), encoded by TIB1ST10_02355.
- 2 H(+) + (S)-3-methyl-2-oxovalerate + Thiamine diphosphate <=> CO(2) + 2-Methyl-1-hydroxybutyl-TPP in the intracellular. R07603 (EC 1.2.4.4), encoded by TIB1ST10_06295 or TIB1ST10_08850.
- H(+) + [Dihydrolipoyllysine-residue (2-methylpropanoyl)transferase] S-(2-methylbutanoyl)dihydrolipoyllysine + Thiamine diphosphate <=> 2-Methyl-1-hydroxybutyl-TPP + Enzyme N6-(lipoyl)lysine in the intracellular. R07604 (EC 1.2.4.4), encoded by TIB1ST10_06295 or TIB1ST10_08850.
- H(+) + NADH(2-) + Enzyme N6-(lipoyl)lysine <=> dihydrolipoylprotein + NAD(+) in the intracellular. enzyme N6-(dihydrolipoyl)lysine:NAD+ oxidoreductase (EC 1.8.1.4), encoded by TIB1ST10_06295 or TIB1ST10_08850 or TIB1ST10_03580 or TIB1ST10_06460 or TIB1ST10_09715 or TIB1ST10_09720 or TIB1ST10_05085 or TIB1ST10_10615 or TIB1ST10_10620 or TIB1ST10_10625.
- dihydrolipoylprotein + 2-methylbutanoyl-CoA <=> CoA + [Dihydrolipoyllysine-residue (2-methylpropanoyl)transferase] S-(2-methylbutanoyl)dihydrolipoyllysine in the intracellular. (S)-2-methylbutanoyl-CoA:enzyme N6-(dihydrolipoyl)lysine S-(2-methylbutanoyl)transferase (EC 2.3.1.168), encoded by TIB1ST10_06295 or TIB1ST10_08850.
- H(+) + NADH(2-) + NH4(+) + 4-methyl-2-oxopentanoate <=> L-leucine zwitterion + H2O + NAD(+) in the intracellular. L-leucine:NAD+ oxidoreductase (deaminating) (EC 1.4.1.9), encoded by TIB1ST10_07045.
- 4-methyl-2-oxopentanoate + L-glutamate <=> L-leucine zwitterion + 2-oxoglutarate in the intracellular. L-Leucine:2-oxoglutarate aminotransferase (EC 2.6.1.42, 2.6.1.6, 2.6.1.67), encoded by TIB1ST10_07045.
- 3-methyl-2-oxobutanoate + L-glutamate <=> L-valine zwitterion + 2-oxoglutarate in the intracellular. L-Valine:2-oxoglutarate aminotransferase (EC 2.6.1.42, 2.6.1.6), encoded by TIB1ST10_07045.
- 2-oxoglutarate + L-isoleucine zwitterion <=> (S)-3-methyl-2-oxovalerate + L-glutamate in the intracellular. L-Isoleucine:2-oxoglutarate aminotransferase (EC 2.6.1.42, 2.6.1.67), encoded by TIB1ST10_07045.
- H2O + L-isoleucine zwitterion + dioxygen <=> NH4(+) + hydrogen peroxide + (S)-3-methyl-2-oxovalerate in the intracellular. L-Isoleucine:oxygen oxidoreductase (deaminating) (EC 1.4.3.2), encoded by TIB1ST10_07045.
- H(+) + NADH(2-) + NH4(+) + 3-methyl-2-oxobutanoate <=> L-valine zwitterion + H2O + NAD(+) in the intracellular. L-Valine:NAD+ oxidoreductase(deaminating) (EC 1.4.1.23, 1.4.1.9), encoded by TIB1ST10_07045.
- H2O + methacrylyl-CoA <=> (S)-3-hydroxyisobutyryl-CoA in the intracellular. (S)-3-Hydroxyisobutyryl-CoA hydro-lyase (EC 4.2.1.17), encoded by TIB1ST10_09690.

Subsystem: Valine, leucine and isoleucine degradation